One subsystem of AGORA2 Enterococcus faecalis str Symbioflor 1, a genome-scale metabolic model of Enterococcus faecalis str Symbioflor 1, version 2.01: 11 reactions and 13 genes.

1. geranylgeranyltranstransferase, EC 2.5.1.81
   2-trans,6-trans,10-trans-geranylgeranyl diphosphate(3-) + Isopentenyl diphosphate -> all-trans-Pentaprenyl diphosphate + Diphosphate  (cytosol)
   Genes: (EFS1_RS13670 or EFS1_RS08850) or EFS1_RS13665

2. trans-pentaprenyltranstransferase, EC 2.5.1.90
   Isopentenyl diphosphate + all-trans-Pentaprenyl diphosphate -> all-trans-Hexaprenyl diphosphate + Diphosphate  (cytosol)
   Genes: (EFS1_RS13670 or EFS1_RS08850) or EFS1_RS13665

3. trans-hexaprenyltranstransferase, EC 2.5.1.30
   all-trans-Hexaprenyl diphosphate + Isopentenyl diphosphate -> all-trans-Heptaprenyl diphosphate + Diphosphate  (cytosol)
   Genes: (EFS1_RS13670 or EFS1_RS08850) and EFS1_RS13665

4. all-trans-Heptaprenyltransferase, EC 2.5.1.90
   all-trans-Heptaprenyl diphosphate + Isopentenyl diphosphate -> all-trans-Octaprenyl diphosphate + Diphosphate  (cytosol)

5. dimethylallyl-diphosphate:leachianone-G 2-dimethylallyltransferase
   Dimethylallyl diphosphate + Leachianone G <-> Diphosphate + Sophoraflavanone G  (cytosol)
   Genes: EFS1_RS09075

6. 2-C-methyl-D-erythritol 4-phosphate cytidylyltransferase, EC 2.7.7.60
   2-C-methyl-D-erythritol 4-phosphate + CTP + H+ -> 4-(cytidine 5-diphospho)-2-C-methyl-D-erythritol + Diphosphate  (cytosol)
   Genes: EFS1_RS09120 or WP_015212212.1 or WP_002366946.1

7. 4-(cytidine 5-diphospho)-2-C-methyl-D-erythritol kinase, EC 2.7.1.148
   4-(cytidine 5-diphospho)-2-C-methyl-D-erythritol + ATP -> 2-phospho-4-(cytidine 5-diphospho)-2-C-methyl-D-erythritol + ADP + H+  (cytosol)
   Genes: EFS1_RS00265

8. 2-C-methyl-D-erythritol 2,4-cyclodiphosphate synthase, EC 4.6.1.12
   2-phospho-4-(cytidine 5-diphospho)-2-C-methyl-D-erythritol -> 2-C-methyl-D-erythritol 2,4-cyclodiphosphate + CMP  (cytosol)
   Genes: WP_002356052.1 or EFS1_RS00220

9. dimethylallyl-diphosphate:naringenin 8-dimethylallyltransferase
   Dimethylallyl diphosphate + Naringenin <-> Flavaprenin + Diphosphate  (cytosol)
   Genes: WP_002358958.1 or EFS1_RS13640

10. S-prenyl-L-cysteine:oxygen oxidoreductase
   H2O + O2 + Prenyl-L-cysteine -> L-cysteine + Hydrogen peroxide + Prenal  (cytosol)
   Genes: WP_002389261.1

11. prenyl transferase, EC 2.5.1.30
   Farnesyl diphosphate + 4 Isopentenyl diphosphate -> all-trans-Heptaprenyl diphosphate + 4 Diphosphate  (cytosol)

Genes: EFS1_RS00265, EFS1_RS13670, EFS1_RS08850, EFS1_RS13665, EFS1_RS09075, WP_002356052.1, EFS1_RS00220, EFS1_RS09120, WP_015212212.1, WP_002366946.1, WP_002358958.1, EFS1_RS13640, WP_002389261.1

Subsystem: Terpenoid backbone biosynthesis